Escherichia_33 (cgj-tang/MAMBO_MCMC_run): Phenylalanine metabolism
Organism: an organism or community that the file does not name
19 reactions and 18 genes.
The model file names no subsystems; reactions are grouped by the subsystem or pathway that their identifiers have in BiGG, VMH, KEGG or MetaCyc, so a group may be only a fragment of its pathway.

reaction | equation | compartment | EC | gene rule | PMID
3-hydroxycinnamate hydroxylase | NADH + O2 + H+ + 3-Coumaric acid -> H2O + NAD + 2,3-dihydroxicinnamic acid | cytosol_0 | 1.14.13.127 | kb|g.3206.peg.1370 | -
2,3-dihydroxycinnamate dehydrogenase | NAD + cis-3-(3-Carboxyethenyl)-3,5-cyclohexadiene-1,2-diol <-> NADH + H+ + 2,3-dihydroxicinnamic acid | cytosol_0 | 1.3.1.87 | kb|g.3206.peg.3758 | -
2,3-dihydroxycinnamate 1,2-dioxygenase | O2 + 2,3-dihydroxicinnamic acid -> H+ + 2-Hydroxy-6-ketononatrienedioate | cytosol_0 | 1.13.11.16 | kb|g.3206.peg.1020 | -
2-hydroxy-6-ketononotrienedioate hydrolase | H2O + 2-Hydroxy-6-ketononatrienedioate -> H+ + Fumarate + Oxopent-4-enoate | cytosol_0 | 3.7.1.-, 3.7.1.14 | kb|g.3206.peg.1768 | -
2-oxopent-4-enoate hydratase | H2O + Oxopent-4-enoate -> 4-Hydroxy-2-oxovalerate | cytosol_0 | 4.2.1.80 | kb|g.3206.peg.1901 | -
4-hydroxy-2-oxopentanoate pyruvate-lyase | Pyruvate + Acetaldehyde <-> 4-Hydroxy-2-oxovalerate | cytosol_0 | 4.1.3.39 | kb|g.3206.peg.1632 | -
(S)-3-hydroxyacyl-CoA:NAD+ oxidoreductase | NAD + (3S)-3-Hydroxyadipyl-CoA <-> NADH + H+ + 3-Oxoadipyl-CoA | cytosol_0 | 1.1.1.157, 1.1.1.35 | unknown gene and ((kb|g.3206.peg.1713) or (kb|g.3206.peg.3648)) | -
3-(2-hydroxyphenyl)propanoate,NADH2:oxygen | NADH + O2 + H+ + Melilotate -> H2O + NAD + 2,3-Dihydroxyphenylpropanoate | cytosol_0 | 1.14.13.4 | kb|g.3206.peg.1370 | -
2,3-dihydroxyphenylpropionate dehydrogenase | NAD + cis-3-(3-carboxyethyl)-3,5-cyclohexadiene-1,2-diol <-> NADH + H+ + 2,3-Dihydroxyphenylpropanoate | cytosol_0 | 1.3.1.87 | kb|g.3206.peg.3758 | -
2,3-dihydroxypheylpropionate 1,2-dioxygenase | O2 + 2,3-Dihydroxyphenylpropanoate -> H+ + 2-Hydroxy-6-oxonona-2,4-diene-1,9-dioate | cytosol_0 | 1.13.11.16 | kb|g.3206.peg.1020 | -
2-hydroxy-6-ketonona-2,4-dienedioic acid hydrolase | H2O + 2-Hydroxy-6-oxonona-2,4-diene-1,9-dioate -> Succinate + H+ + Oxopent-4-enoate | cytosol_0 | 3.7.1.-, 3.7.1.14 | kb|g.3206.peg.1768 | -
acetaldehyde:NAD+ oxidoreductase (CoA-acetylating) | NAD + CoA + Acetaldehyde <-> NADH + Acetyl-CoA + H+ | cytosol_0 | 1.2.1.10 | kb|g.3206.peg.2588 | -
3-(3-hydroxy-phenyl)propionate hydroxylase | NADH + O2 + H+ + Dihydro-3-coumaric acid -> H2O + NAD + 2,3-Dihydroxyphenylpropanoate | cytosol_0 | 1.14.13.127 | kb|g.3206.peg.1370 | -
trans-Cinnamate,NADH:oxygen oxidoreductase (2,3-hydroxylating) | NADH + O2 + H+ + (E)-Cinnamate -> NAD + cis-3-(3-Carboxyethenyl)-3,5-cyclohexadiene-1,2-diol | cytosol_0 | 1.14.12.19 | (kb|g.3206.peg.3149) or (kb|g.3206.peg.3573) | -
3-phenylpropanoate,NADH:oxygen oxidoreductase (2,3-hydroxylating) | NADH + O2 + H+ + Phenylpropanoate -> NAD + cis-3-(3-carboxyethyl)-3,5-cyclohexadiene-1,2-diol | cytosol_0 | 1.14.12.19 | ((kb|g.3206.peg.3292) and (kb|g.3206.peg.3905)) or (kb|g.3206.peg.3149) or (kb|g.3206.peg.3573) | -
Phenylacetaldehyde:NAD+ oxidoreductase | H2O + NAD + alpha-Tolualdehyde <-> NADH + H+ + PACT | cytosol_0 | 1.2.1.39, 1.2.1.5 | kb|g.3206.peg.2126 | -
Phenylacetate:CoA ligase | ATP + CoA + PACT -> PPi + AMP + Phenylacetyl-CoA | cytosol_0 | 6.2.1.30 | kb|g.3206.peg.2343 | -
L-Phenylalanine:2-oxoglutarate aminotransferase | 2-Oxoglutarate + L-Phenylalanine <-> L-Glutamate + Phenylpyruvate | cytosol_0 | 2.6.1.1, 2.6.1.5, 2.6.1.57 | (kb|g.3206.peg.765) or ((kb|g.3206.peg.4627) and unknown gene) | -
Phenylpyruvate:oxygen oxidoreductase (hydroxylating,decarboxylating) | O2 + Phenylpyruvate -> CO2 + 2-Hydroxyphenylacetate | cytosol_0 | 1.13.11.27 | kb|g.3206.peg.2649 | -